One subsystem of Model Exported from COBRA Toolbox (emilpaulitz/PCM), a genome-scale metabolic model of an organism or community that the file does not name: 8 reactions and 5 genes.

- 5-Aminoimidazole ribonucleotide + CO2, carbon dioxide + 0.209643 prot_G00629 → H+, proton + 5-amino-1-(5-phosphonato-D-ribosyl)imidazolium-4-carboxylate in the chloroplast. PIMCAR carboxy-lyase (EC 4.1.1.21), encoded by ATTanz_1_2G36880.
- H+, proton + 5-amino-1-(5-phosphonato-D-ribosyl)imidazolium-4-carboxylate + 0.209643 prot_G00629 → 5-Aminoimidazole ribonucleotide + CO2, carbon dioxide in the chloroplast. 1-(5-phospho-D-ribosyl)-5-amino-4-imidazolecarboxylate carboxy-lyase (EC 4.1.1.21), encoded by ATTanz_1_2G36880.
- 5-Aminoimidazole ribonucleotide + CO2, carbon dioxide + 0.209643 prot_G00629 → H+, proton + 5-amino-1-(5-phosphonato-D-ribosyl)imidazolium-4-carboxylate in the chloroplast. 1-(5-phospho-D-ribosyl)-5-amino-4-imidazolecarboxylate carboxy-lyase (reversible) (EC 4.1.1.21), encoded by ATTanz_1_2G36880.
- Adenosine 5-triphosphate + Aspartate + 5-amino-1-(5-phosphonato-D-ribosyl)imidazolium-4-carboxylate + 0.138602 prot_G00864 → Adenosine 5-diphosphate + Orthophosphate + 2 H+, proton + (2S)-2-[5-amino-1-(5-O-phosphonato-beta-D-ribosyl)imidazole-4-carboxamido]succinate in the chloroplast. SAICAR synthetase (EC 6.3.2.6), encoded by ATTanz_1_3G30310.
- (2S)-2-[5-amino-1-(5-O-phosphonato-beta-D-ribosyl)imidazole-4-carboxamido]succinate + 1.83415 prot_G00353 → 5-amino-1-(5-phospho-D-ribosyl)imidazole-4-carboxamide + Fumarate in the chloroplast. 1-(5'-phosphoribosyl)-5-amino-4-(N-succinocarboxamide)-imidazole AMP-lyase (EC 4.3.2.2), encoded by ATTanz_1_1G41250.
- (2S)-2-[5-amino-1-(5-O-phosphonato-beta-D-ribosyl)imidazole-4-carboxamido]succinate + 1.85381 prot_G01018 → 5-amino-1-(5-phospho-D-ribosyl)imidazole-4-carboxamide + Fumarate in the chloroplast. 1-(5'-phosphoribosyl)-5-amino-4-(N-succinocarboxamide)-imidazole AMP-lyase (EC 4.3.2.2), encoded by ATTanz_1_4G25880.
- H2O, water + Inosine 5-Monophosphate + 1.7511 prot_G00459 → 5-Formamidoimidazole-4-carboxamide ribotide in the chloroplast. IMP 1,2-hydrolase (decyclizing) (EC 3.5.4.10), encoded by ATTanz_1_2G34320.
- 5-Formamidoimidazole-4-carboxamide ribotide + 1.7511 prot_G00459 → H2O, water + Inosine 5-Monophosphate in the chloroplast. IMP 1,2-hydrolase (decyclizing) (reversible) (EC 3.5.4.10), encoded by ATTanz_1_2G34320.

Genes: ATTanz_1_2G36880, ATTanz_1_2G34320, ATTanz_1_1G41250, ATTanz_1_4G25880, ATTanz_1_3G30310

Subsystem: MetaCyc:inosine-5'-phosphate biosynthesis II